Pyruvate metabolism in Listeria monocytogenes serotype 1/2a str. 10-1047
Subsystem of 1196190.3 (emmamglass/PATHGENN), a genome-scale metabolic model of Listeria monocytogenes serotype 1/2a str. 10-1047. It holds 13 reactions and 26 genes.
The model file names no subsystems; reactions are grouped by the subsystem or pathway that their identifiers have in BiGG, VMH, KEGG or MetaCyc, so a group may be only a fragment of its pathway.
The model names genes by KEGG entries, such as asul:DFR86_10350. These are probably homologs, not this organism's own genes.

- (R)-S-Lactoylglutathione + H2O <=> GSH + D-Lactate + H+ in the cytosol. Glyoxalase Ii (EC 3.1.2.6), encoded by asul:DFR86_10350 or gsn:YC6258_03385 or myg:ASO20_01050 or haxi:HAALTHF_35130n or phx:KGNDJEFE_00345 or ttk:TST_0095 or lmo:lmo2167 or hals:D7D81_10885.
- (R)-S-Lactoylglutathione <=> 2-Oxopropanal + GSH in the cytosol. (R)-S-Lactoylglutathione methylglyoxal-lyase (isomerizing) (EC 4.4.1.5), encoded by lmo:lmo0406 or lmn:LM5578_2371 or lmn:LM5578_2070 or pod:PODO_20160 or lmf:LMOf2365_1111 or lmon:LMOSLCC2376_1062.
- NAD + L-Malate <=> NADH + CO2 + Pyruvate in the cytosol. 'malic' enzyme (EC 1.1.1.38, 1.1.1.39), encoded by lmo:lmo1915.
- H2O + ATP + Pyruvate => Phosphate + AMP + Phosphoenolpyruvate + 3 H+ in the cytosol. ATP:pyruvate, water phosphotransferase (EC 2.7.9.2), encoded by lmo:lmo0411.
- NTP + Pyruvate <=> NDP + Phosphoenolpyruvate + H+ in the cytosol. NTP:pyruvate O2-phosphotransferase (EC 2.7.1.40), encoded by lmo:lmo1570.
- CoA + Pyruvate <=> Acetyl-CoA + Formate in the cytosol. Pyruvate Formate Lyase (EC 2.3.1.54), encoded by lmo:lmo1917 or lmo:lmo1406.
- Acetyl-CoA + Propionate <=> Acetate + Propionyl-CoA in the cytosol. Acetyl-CoA:propanoate CoA-transferase (EC 2.8.3.1), encoded by lmn:LM5578_2375.
- ATP + Acetate => Acetyl adenylate + PPi in the cytosol. ATP:acetate adenylyltransferase (EC 6.2.1.1), encoded by llm:llmg_0627 or lmn:LM5578_0140.
- CoA + Acetyl adenylate <=> AMP + Acetyl-CoA + H+ in the cytosol. Acetyl Adenylate:Coa Acetyltransferase (EC 6.2.1.1), encoded by llm:llmg_0627 or lmn:LM5578_0140.
- O2 + Phosphate + Pyruvate + H+ => Acetylphosphate + CO2 + H2O2 in the cytosol. Pyruvate:oxygen 2-oxidoreductase (phosphorylating) (EC 1.2.3.3), encoded by lmo:lmo0722.
- H2O + Acetylphosphate => Phosphate + Acetate + H+ in the cytosol. Acylphosphatase (EC 3.6.1.7), encoded by lmo:lmo1381.
- 2 Cytochrome c3+ + L-Lactate <=> Pyruvate + 2 H+ + 2 Cytochrome c2+ in the cytosol. L-Lactate Dehydrogenase (Ferricytochrome) (EC 1.1.2.3), encoded by spiu:SPICUR_03650.
- ATP + Phosphate + Pyruvate => PPi + AMP + Phosphoenolpyruvate + 2 H+ in the cytosol. Ppdk (EC 2.7.9.1), encoded by lmn:LM5578_2069.